Reactions with no subsystem in an organism or community that the file does not name
Subsystem of ModelinRefCondition_adn (SystemsBioinformatics/cbmpy), a genome-scale metabolic model of an organism or community that the file does not name. It holds 47 reactions.

1. BiomassLipid
   0.13211 Digalactosyl-diacylglycerol(n-C16) + 0.009757 Digalactosyl-diacylglycerol(n-C16_1) + 0.00226 Digalactosyl-diacylglycerol(n-C18_0) + 0.002953 Digalactosyl-diacylglycerol(n-C18_1) + 0.002953 Digalactosyl-diacylglycerol(n-C18_1) + 0.033727 Digalactosyl-diacylglycerol(n-C18_2) + 0.073361 Digalactosyl-diacylglycerol(n-C18_3) + 0.000963 Digalactosyl-diacylglycerol(n-C18_3) + 0.00398 Digalactosyl-diacylglycerol(n-C18_4) + 0.192938 1,2-Diacyl-3-beta-D-galactosyl-sn-glycerol (n-C16) + 0.01123 1,2-Diacyl-3-beta-D-galactosyl-sn-glycerol (n-C16_1) + 0.000497 1,2-Diacyl-3-beta-D-galactosyl-sn-glycerol (n-C18_0) + 0.004602 1,2-Diacyl-3-beta-D-galactosyl-sn-glycerol (n-C18_1) + 0.004602 1,2-Diacyl-3-beta-D-galactosyl-sn-glycerol (n-C18_1) + 0.061434 1,2-Diacyl-3-beta-D-galactosyl-sn-glycerol (n-C18_2) + 0.091587 1,2-Diacyl-3-beta-D-galactosyl-sn-glycerol (n-C18_3) + 0.00046 1,2-Diacyl-3-beta-D-galactosyl-sn-glycerol (n-C18_3) + 0.002761 1,2-Diacyl-3-beta-D-galactosyl-sn-glycerol (n-C18_4) + 0.05087 Phosphatidylglycerol (dihexadecanoyl, n-C16_0) + 0.000867 Phosphatidylglycerol (dihexadec-9-enoyl, n-C16_1) + 0.001744 Phosphatidylglycerol (dioctadecanoyl, n-C18_0) + 0.003246 Phosphatidylglycerol (dioctadec-9-enoyl, n-C18_1) + 0.003246 Phosphatidylglycerol (dioctadec-enoyl, n-C18_1) + 0.032967 Phosphatidylglycerol (dioctadec-9-12-dienoyl, n-C18_2) + 6e-06 Phosphatidylglycerol (dioctadec-6-9-12-trienoyl, n-C18_3) + 0.008236 Phosphatidylglycerol (dioctadec-9-12-15-trienoyl, n-C18_3) + 6e-06 Phosphatidylglycerol (dioctadec-6-9-12-15-tetraenoyl, n-C18_4) + 0.151958 Sulfoquinovosyldiacylglycerol (n-C16_0) + 0.017555 Sulfoquinovosyldiacylglycerol (n-C16_1) + 0.003336 Sulfoquinovosyldiacylglycerol (n-C18_0) + 0.01952 Sulfoquinovosyldiacylglycerol (n-C18_1) + 0.01952 Sulfoquinovosyldiacylglycerol (n-C18_1) + 0.051887 Sulfoquinovosyldiacylglycerol (n-C18_2) + 0.001606 Sulfoquinovosyldiacylglycerol (n-C18_3) + 0.002224 Sulfoquinovosyldiacylglycerol (n-C18_3) + 6e-06 Sulfoquinovosyldiacylglycerol (n-C18_4) => Biomass Lipid  (cytosol)

2. BiomassMixo
   4.60008 Biomass Protein [cytosol] + 0.100827 Biomass DNA [cytosol] + 0.530238 Biomass RNA [cytosol] + 0.025228 Biomass Peptidoglycan [periplasm] + 0.025228 Biomass LPS [cytosol] + 0.157195 Biomass Lipid [cytosol] + 0.0684302 Biomass Soluble Pool [cytosol] + 0.232742 Biomass Ion [cytosol] + 0.0109472 Biomass Pigment [cytosol] + 16.8801 ATP [cytosol] + 12.28 H2O [cytosol] => 16.8801 ADP [cytosol] + 16.8801 H+ [cytosol] + 16.8725 Phosphate [cytosol]

3. BiomassHetero
   4.60008 Biomass Protein [cytosol] + 0.100827 Biomass DNA [cytosol] + 0.530238 Biomass RNA [cytosol] + 0.025228 Biomass Peptidoglycan [periplasm] + 0.025228 Biomass LPS [cytosol] + 0.157195 Biomass Lipid [cytosol] + 0.0684302 Biomass Soluble Pool [cytosol] + 0.232742 Biomass Ion [cytosol] + 0.0109472 Biomass Pigment [cytosol] + 17.7001 ATP [cytosol] + 13.1 H2O [cytosol] => 17.7001 ADP [cytosol] + 17.7001 H+ [cytosol] + 17.6925 Phosphate [cytosol]

4. BiomassAuto
   4.60008 Biomass Protein [cytosol] + 0.100827 Biomass DNA [cytosol] + 0.530238 Biomass RNA [cytosol] + 0.025228 Biomass Peptidoglycan [periplasm] + 0.025228 Biomass LPS [cytosol] + 0.157195 Biomass Lipid [cytosol] + 0.0684302 Biomass Soluble Pool [cytosol] + 0.232742 Biomass Ion [cytosol] + 0.0109472 Biomass Pigment [cytosol] + 0.21031 Biomass Glycogen [cytosol] + 31.8401 ATP [cytosol] + 27.24 H2O [cytosol] => 31.8401 ADP [cytosol] + 31.8401 H+ [cytosol] + 31.8325 Phosphate [cytosol]

5. BiomassGlycogen
   Glycogen => Biomass Glycogen  (cytosol)

6. DNA (cytosine-5-)-methyltransferase (DNAMT_syn)
   S-Adenosyl-L-methionine + DNA => H+ + S-Adenosyl-L-homocysteine + DNA 5-methylcytosine  (cytosol)

7. hydroxypyruvate reductase (NADH) (HPYRR2_syn)
   H+ + NADH + Hydroxypyruvate => NAD+ + (R)-Glycerate  (cytosol)

8. aldehyde dehydrogenase (acetaldehyde, NAD) (ALDD2xr)
   NAD+ + H2O + Acetaldehyde <=> 2 H+ + NADH + Acetate  (cytosol)

9. ornithine transacetylase reversible (ORNTACr)
   L-Glutamate + N2-Acetyl-L-ornithine <=> N-Acetyl-L-glutamate + Ornithine  (cytosol)

10. MNXR6118
   dTDPglucose <=> dTDPgalactose  (cytosol)

11. MNXR33817
   CTP + D-Glucose 1-phosphate + H+ => CDPglucose + Diphosphate  (cytosol)

12. acetohydroxy acid isomeroreductase (KARA1i)
   H+ + NADPH + (S)-2-Acetolactate => NADP+ + (R)-2,3-Dihydroxy-3-methylbutanoate  (cytosol)

13. acetyl-CoA carboxylase, reversible reaction (ACCOACr)
   ATP + Acetyl-CoA + Bicarbonate <=> ADP + H+ + Malonyl-CoA + Phosphate  (cytosol)

14. BiomassSolubleP
   0.309673 Chlorophyll a + 0.0032588 5-Methyltetrahydrofolate + 0.000782257 Undecaprenyl diphosphate + 0.0985574 Spermidine + 0.0240303 Phylloquinone + 0.00143602 Succinyl-CoA + 0.00326318 5,10-Methylenetetrahydrofolate + 0.0032588 Reduced glutathione + 0.0032588 Heme O + 0.0032588 Heme A + 0.00326362 Protoheme + 0.00326318 FAD + 0.0032588 S-Adenosyl-L-methionine + 0.000652738 NADH + 0.0261098 NAD+ + 0.0048955 NADPH + 0.00163188 NADP+ + 0.00407715 Acetyl-CoA + 0.000456918 Malonyl-CoA + 0.00244775 CoA + 0.00326362 Riboflavin + 0.0032588 Adenosylcobalamin + 0.486189 Putrescine + 0.0032588 10-Formyltetrahydrofolate + 0.00326362 5,6,7,8-Tetrahydrofolate + 0.0032588 chorismate => Biomass Soluble Pool  (cytosol)

15. B-ketotiolase (BKTIO_syn)
   2 Acetyl-CoA => Acetoacetyl-CoA + CoA  (cytosol)

16. thiamine-phosphate kinase (TMPKr)
   ATP + Thiamin monophosphate <=> ADP + Thiamine diphosphate  (cytosol)

17. MNXR7081
   5-Guanidino-2-oxopentanoate => 4-Guanidinobutanal + CO2  (cytosol)

18. 1-(5-phosphoribosyl)-5-[(5-phosphoribosylamino)methylideneamino)imidazole-4-carboxamide isomerase (irreversible) (PRMICIi)
   1-(5-Phosphoribosyl)-5-[(5-phosphoribosylamino)methylideneamino]imidazole-4-carboxamide => 5-[(5-phospho-1-deoxyribulos-1-ylamino)methylideneamino]-1-(5-phosphoribosyl)imidazole-4-carboxamide  (cytosol)

19. ferredoxin_thioredoxin reductase (FTR), EC 1.8.7.2
   2 H+ + 2 Reduced ferredoxin + Oxidized thioredoxin => 2 Oxidized ferredoxin + Reduced thioredoxin  (cytosol)

20. 23BDD
   R-Acetoin + NADPH + H+ <=> NADP+ + butane-2,3-diol  (cytosol)

21. ketol-acid reductoisomerase (2-Aceto-2-hydroxybutanoate) (KARA2i)
   H+ + NADPH + (S)-2-Aceto-2-hydroxybutanoate => NADP+ + (R)-2,3-Dihydroxy-3-methylpentanoate  (cytosol)

22. MNXR15637
   5,10-Methenyltetrahydrofolate + N1-(5-Phospho-D-ribosyl)glycinamide + H2O => 2 H+ + 5,6,7,8-Tetrahydrofolate + N2-Formyl-N1-(5-phospho-D-ribosyl)glycinamide  (cytosol)

23. MNXR33992
   H2O + L-Glutamate + H+ + 2,3,4,5-Tetrahydrodipicolinate => LL-2,6-Diaminoheptanedioate + 2-Oxoglutarate  (cytosol)

24. ACONT1
   Citrate <=> H2O + cis-Aconitate  (cytosol)

25. ACONT2
   cis-Aconitate + H2O <=> Isocitrate  (cytosol)

26. shikimate dehydrogenase (SHK3D)
   H+ + NADPH + 3-Dehydroshikimate => NADP+ + Shikimate  (cytosol)

27. Glycolate oxidase (nadh) (GLYCTO_syn)
   NAD+ + Glycolate => H+ + NADH + Glyoxylate  (cytosol)

28. serine-glyoxilate aminotransferase(2) (SPT_syn2)
   L-Alanine + Glyoxylate <=> Pyruvate + Glycine  (cytosol)

29. BiomassProtein
   0.0849442 L-Alanine + 0.050423 L-Arginine + 0.0405602 L-Asparagine + 0.050323 L-Aspartate + 0.00996374 L-Cysteine + 0.0556556 L-Glutamine + 0.0605881 L-Glutamate + 0.0738726 Glycine + 0.018619 L-Histidine + 0.0628011 L-Isoleucine + 0.114131 L-Leucine + 0.0418688 L-Lysine + 0.0196255 L-Methionine + 0.040158 L-Phenylalanine + 0.0513274 L-Proline + 0.0580707 L-Serine + 0.0549512 L-Threonine + 0.0154991 L-Tryptophan + 0.0291865 L-Tyrosine + 0.0674315 L-Valine + 4.32 ATP + 4.32 H2O => 4.32 ADP + 4.32 Phosphate + 4.32 H+ + Biomass Protein  (cytosol)

30. L-alanine dehydrogenase (ALAD_syn)
   H+ + NADH + Pyruvate + Ammonium => NAD+ + H2O + L-Alanine  (cytosol)

31. Acetyl-CoA ACP transacylase (ACOATA_syn)
   acyl carrier protein + Acetyl-CoA <=> CoA + Acetyl-ACP  (cytosol)

32. Glucose-6-phosphate isomerase (2) (PGI2)
   D-Glucose 6-phosphate <=> D-Fructose 6-phosphate  (cytosol)

33. protochlorophyllide oxidoreductase (POR)
   H+ + NADPH + Protochlorophyllide => NADP+ + Chlorophyllide a  (cytosol)

34. BiomassIon
   0.726986 potassium + 0.0488094 Ammonium + 0.0325395 magnesium + 0.0193863 Calcium + 0.0292857 Fe2+ + 0.0292857 Fe3+ + 0.0129242 Cu2+ + 0.0130144 Mn2+ + 0.0130157 Molybdate + 0.0130157 Co2+ + 0.0129242 Zinc + 0.0162712 Sulfate + 0.0162712 Phosphate + 0.0162712 Sodium => Biomass Ion  (cytosol)

35. dihydoorotic acid dehydrogenase (DHORD)
   O2 + (S)-Dihydroorotate <=> Hydrogen peroxide + Orotate  (cytosol)

36. threonine-phosphate synthase (THRPS)
   ATP + L-Threonine => ADP + H+ + L-Threonine O-3-phosphate  (cytosol)

37. 3-phosphoshikimate 1-carboxyvinyltransferase, irreversible (PSCVTi)
   Phosphoenolpyruvate + Shikimate 5-phosphate => Phosphate + 5-O-(1-Carboxyvinyl)-3-phosphoshikimate  (cytosol)

38. BiomassDNA
   0.260952 dATP + 0.23825 dCTP + 0.238944 dGTP + 0.261854 dTTP + 3.36 ATP + 3.36 H2O => 3.36 ADP + 3.36 Phosphate + 3.36 H+ + Diphosphate + Biomass DNA  (cytosol)

39. L-Arginine deiminase (ARGD)
   H2O + L-Arginine => Ammonium + L-Citrulline  (cytosol)

40. BiomassRNA
   2.66686 ATP + 0.259035 UTP + 0.234046 CTP + 0.250058 GTP + 2.41 H2O => 2.41 ADP + 2.41 Phosphate + 2.41 H+ + Diphosphate + Biomass RNA  (cytosol)

41. O-Acetyl-L-homoserine acetate-lyase (adding methanethiol) (METACH)
   Hydrogen sulfide + O Acetyl L homoserine => H+ + Acetate + L-Homocysteine  (cytosol)

42. BiomassLPS
   Lipid A Disaccharide => Biomass LPS  (cytosol)

43. 3-hydroxyisobutyrate dehydrogenase (HIBD_syn)
   NAD+ + 3-Hydroxy-2-methylpropanoate => H+ + NADH + (S)-Methylmalonate semialdehyde  (cytosol)

44. BiomassPigment
   0.147453 gamma-Carotene + 0.31261 beta-Carotene + 0.265419 Zeaxanthin + 0.230031 Echinenone + 0.00132253 gamma-Tocopherol + 0.0240463 alpha-Tocopherol + 0.0204399 delta-Tocopherol + 0.00132253 beta-Tocopherol => Biomass Pigment  (cytosol)

45. deoxyadenylate kinase (ADK_syn)
   ATP + dAMP <=> ADP + dADP  (cytosol)

46. glyceraldehyde-3-phosphate dehydrogenase (GAPDi)
   NAD+ + Phosphate + Glyceraldehyde 3-phosphate => H+ + NADH + 3-Phospho-D-glyceroyl phosphate  (cytosol)

47. dethiobiotin synthase (DBTSr)
   ATP + CO2 + 7,8-Diaminononanoate <=> ADP + 3 H+ + Phosphate + Dethiobiotin  (cytosol)